C4GEM_v3 (hageman/DigiGEM): Sucrose exported
Organism: an organism or community that the file does not name
1 reaction.

Boundary reactions, cytosol, leaves the system: Sucrose.